# Cardiolipin Biosynthesis CL(18:2(9Z,12Z)/20:3(11Z,14Z,17Z)/14:0/22:6(4Z,7Z,10Z,13Z,16Z,19Z)) (SMP0218128)

Organism: Homo sapiens
Category: Metabolite Pathway / Metabolic

## Description
Cardiolipin (CL) is an important component of the inner mitochondrial membrane where it constitutes about 20% of the total lipid composition. It is essential for the optimal function of numerous enzymes that are involved in mitochondrial energy metabolism (Wikipedia). Cardiolipin biosynthesis occurs mainly in the mitochondria, but there also exists an alternative synthesis route for CDP-diacylglycerol that takes place in the endoplasmic reticulum. This second route may supplement this pathway. All membrane-localized enzymes are coloured dark green in the image. First, dihydroxyacetone phosphate (or glycerone phosphate) from glycolysis is used by the cytosolic enzyme glycerol-3-phosphate dehydrogenase [NAD(+)] to synthesize sn-glycerol 3-phosphate. Second, the mitochondrial outer membrane enzyme glycerol-3-phosphate acyltransferase esterifies an acyl-group to the sn-1 position of sn-glycerol 3-phosphate to form 1-acyl-sn-glycerol 3-phosphate (lysophosphatidic acid or LPA). Third, the enzyme 1-acyl-sn-glycerol-3-phosphate acyltransferase converts LPA into phosphatidic acid (PA or 1,2-diacyl-sn-glycerol 3-phosphate) by esterifying an acyl-group to the sn-2 position of the glycerol backbone. PA is then transferred to the inner mitochondrial membrane to continue cardiolipin synthesis. Fourth, magnesium-dependent phosphatidate cytidylyltransferase catalyzes the conversion of PA into CDP-diacylglycerol. Fifth, CDP-diacylglycerol--glycerol-3-phosphate 3-phosphatidyltransferase synthesizes phosphatidylglycerophosphate (PGP). Sixth, phosphatidylglycerophosphatase and protein-tyrosine phosphatase dephosphorylates PGP to form phosphatidylglycerol (PG). Last, cardiolipin synthase catalyzes the synthesis of cardiolipin by transferring a phosphatidyl group from a second CDP-diacylglycerol to PG. It requires a divalent metal cation cofactor.

## References
PMID 16678169, PMID 21173190, PMID 22409430, PMID 18238778, PMID 24549054, PMID 7772607, PMID 14702039, PMID 17974005